RNA degradation - Streptococcus pyogenes MGAS15252 (serotype M59)
KEGG pathway stg03018
Organism: Streptococcus pyogenes MGAS15252 (serotype M59) (Prokaryotes > Bacteria > Bacilli > Streptococcus)
Derived from the reference map by orthology, which does not show that the pathway is active here.
Class: Genetic Information Processing > Folding, sorting and degradation

The correct processing, quality control and turnover of cellular RNA molecules are critical to many aspects in the expression of genetic information. In eukaryotes, two major pathways of mRNA decay exist and both pathways are initiated by poly(A) shortening of the mRNA. In the 5' to 3' pathway, this is followed by decapping which then permits the 5' to 3' exonucleolytic degradation of transcripts. In the 3' to 5' pathway, the exosome, a large multisubunit complex, plays a key role. The exosome exists in archaeal cells, too. In bacteria, endoribonuclease E, a key enzyme involved in RNA decay and processing, organizes a protein complex called degradosome. RNase E or R interacts with the phosphate-dependent exoribonuclease polynucleotide phosphorylase, DEAD-box helicases, and additional factors in the RNA-degrading complex.

Genes:
* eno (MGAS15252_0584): enolase protein Eno [K01689; EC 4.2.1.11]
* pnp (MGAS15252_1507): polyribonucleotide nucleotidyltransferase protein Pnp [K00962; EC 2.7.7.8]
* vacB (MGAS15252_0443): 3'-to-5' exoribonuclease protein VacB [K12573; EC 3.1.13.1]
* srmB.2 (MGAS15252_1092): RNA helicase SrmB [K05592; EC 5.6.2.7]
* MGAS15252_1238: hypothetical protein [K18682; EC 3.1.-.-]
* MGAS15252_1441: mRNA degradation ribonuclease [K12574; EC 3.1.-.-]
* MGAS15252_0774: mRNA degradation ribonuclease [K12574; EC 3.1.-.-]
* pfkA (MGAS15252_0991): 6-phosphofructokinase, PfkA [K00850; EC 2.7.1.11]
* dnaK (MGAS15252_1344): chaperone protein DnaK [K04043]
* groEL (MGAS15252_1605): heat shock protein 60 family chaperone GroEL [K04077; EC 5.6.1.7]
